iRH830_famine.smbl (St659/SodalisFBAEvolution): Anaplerotic Reactions
Organism: an organism or community that the file does not name
5 reactions.
The model file names no subsystems; reactions are grouped by the subsystem or pathway that their identifiers have in BiGG, VMH, KEGG or MetaCyc, so a group may be only a fragment of its pathway.

1. Malic enzyme (NAD), EC 1.1.1.38, 1.1.1.39
   L-Malate + NAD+ => CO2 + NADH + Pyruvate  (cytosol)

2. Inorganic diphosphatase, EC 3.6.1.1
   H2O + Diphosphate => H+ + 2 Phosphate  (cytosol)

3. Inorganic triphosphatase, EC 3.6.1.25
   H2O + Inorganic triphosphate => H+ + Phosphate + Diphosphate  (cytosol)

4. Phosphoenolpyruvate carboxylase, EC 4.1.1.31
   CO2 + H2O + Phosphoenolpyruvate => H+ + Oxaloacetate + Phosphate  (cytosol)

5. Phosphoenolpyruvate carboxykinase, EC 4.1.1.49
   ATP C10H12N5O13P3 + Oxaloacetate => ADP C10H12N5O10P2 + CO2 + Phosphoenolpyruvate  (cytosol)